L-threonine degradation I in an organism or community that the file does not name
Subsystem of L_lactis_3A (DriesClose/Validation-PaRMMoSaHN), a genome-scale metabolic model of an organism or community that the file does not name. It holds 4 reactions and 6 genes.

1. L-serine ammonia-lyase (rxn00165_c0), EC 4.3.1.19, 4.2.1.16
   L-Serine => Pyruvate + NH3  (cytosol)
   Genes: EABAIN_04440 and EABAIN_04445

2. propanoyl-CoA:phosphate propanoyltransferase (rxn00670_c0), EC 2.3.1.222
   Phosphate + Propionyl-CoA <=> CoA + Propionyl phosphate  (cytosol)
   Genes: EABAIN_08950

3. L-threonine ammonia-lyase (2-oxobutanoate-forming) (rxn00737_c0), EC 4.3.1.19, 4.2.1.16
   L-Threonine => NH3 + 2-Oxobutyrate  (cytosol)
   Genes: EABAIN_06490

4. ATP:branched-chain-fatty-acid 1-phosphotransferase (rxn02812_c0), EC 2.7.2.7, 2.7.2.1, 2.7.2.15, 2.7.2.14
   H+ + ATP + Isobutyrate <=> ADP + 2-Methylpropionyl phosphate  (cytosol)
   Genes: EABAIN_11190 or EABAIN_11195